A KEGG organism pathway
Organism: Paenibacillus sp. FA6 (Prokaryotes > Bacteria > Bacilli > Paenibacillus)
Genes are placed on KEGG's reference pathway by orthology. The organism may not use every step.
Only part of this genome's gene assignments is listed here.

[Reaction sequence 1 (genes listed for only part of it)]
(1) D-Ribulose 5-phosphate + Formaldehyde <=> D-arabino-Hex-3-ulose 6-phosphate (R05338, EC 4.1.2.43). Catalysed by 3-hexulose-6-phosphate synthase: hxlA (ACP8HI_04955).
(2) D-arabino-Hex-3-ulose 6-phosphate <=> D-Fructose 6-phosphate. Reaction R05339.
(3) D-Fructose 6-phosphate => D-Fructose 1,6-bisphosphate. ATP + D-Fructose 6-phosphate <=> ADP + D-Fructose 1,6-bisphosphate (R00756, EC 2.7.1.11). Catalysed by 6-phosphofructokinase 1: pfkA (ACP8HI_03535).
(4) D-Fructose 1,6-bisphosphate <=> D-Glyceraldehyde 3-phosphate. Reaction R01068.

[Reaction sequence 2 (genes listed for only part of it)]
(1) beta-D-Glucose 6-phosphate => D-Glucono-1,5-lactone 6-phosphate. Reaction R02736 or R10907.
(2) D-Glucono-1,5-lactone 6-phosphate => 6-Phospho-D-gluconate. Reaction R02035.
(3) 6-Phospho-D-gluconate => D-Ribulose 5-phosphate. 6-Phospho-D-gluconate + NADP+ <=> D-Ribulose 5-phosphate + CO2 + NADPH + H+ (R01528, EC 1.1.1.44). Catalysed by 6-phosphogluconate dehydrogenase: gndA (ACP8HI_13395), gndA (ACP8HI_19240). Alternatively: 6-Phospho-D-gluconate + NAD+ <=> D-Ribulose 5-phosphate + CO2 + NADH + H+ (R10221, EC 1.1.1.343). Catalysed by 6-phosphogluconate dehydrogenase: gndA.

This pathway is Pentose phosphate pathway - Paenibacillus sp. FA6.
KEGG pathway pafa00030
Class: Metabolism > Carbohydrate metabolism

[Modules complete in this genome]
* Formaldehyde assimilation, ribulose monophosphate pathway (M00345)
